One subsystem of yli (kcorreia/cobrapy), a genome-scale metabolic model of an organism or community that the file does not name: 11 reactions.

reaction | equation | compartment | EC | gene rule | PMID
5,6,7,8-tetrahydrofolate:NADP+ oxidoreductase | NADP+ + 5,6,7,8-Tetrahydrofolate ⇌ 7,8-Dihydrofolate + H+ + NADPH | cytosol | - | - | -
chorismate:L-glutamine aminotransferase | chorismate + L-Glutamine → 4-amino-4-deoxychorismate + L-Glutamate | cytosol | - | - | -
4-amino-4-deoxychorismate pyruvate-lyase | 4-amino-4-deoxychorismate → 4-Aminobenzoate + H+ + Pyruvate | cytosol | - | - | -
Tetrahydrofolate:L-glutamate gamma-ligase (ADP-forming) | ATP + L-Glutamate + 5,6,7,8-Tetrahydrofolate ⇌ ADP + H+ + Phosphate + Tetrahydrofolyl-[Glu](2) | cytosol | - | - | -
7,8-dihydropteroate:L-glutamate ligase (ADP-forming) | ATP + Dihydropteroate + L-Glutamate → ADP + 7,8-Dihydrofolate + H+ + Phosphate | cytosol | - | - | -
2-amino-4-hydroxy-6-(D-erythro-1,2,3-trihydroxypropyl)-7,8-dihydropteridine glycolaldehyde-lyase | Dihydroneopterin → 2-Amino-4-hydroxy-6-hydroxymethyl-7,8-dihydropteridine + Glycolaldehyde | mitochondrion | - | - | -
2-amino-4-hydroxy-6-hydroxymethyl-7,8-dihydropteridine:4-aminobenzoate 2-amino-4-hydroxydihydropteridine-6-methenyltransferase | 2-Amino-4-hydroxy-6-hydroxymethyl-7,8-dihydropteridine + 4-Aminobenzoate → Dihydropteroate + H2O | mitochondrion | - | - | -
ATP:2-amino-4-hydroxy-6-hydroxymethyl-7,8-dihydropteridine 6'-pyrophosphotransferase | 2-Amino-4-hydroxy-6-hydroxymethyl-7,8-dihydropteridine + ATP → 2-Amino-4-hydroxy-6-hydroxymethyl-7,8-dihydropteridine diphosphate + AMP + H+ | mitochondrion | - | - | -
2-amino-4-hydroxy-6-hydroxymethyl-7,8-dihydropteridine-diphosphate:4-aminobenzoate 2-amino-4-hydroxydihydropteridine-6-methenyltransferase | 2-Amino-4-hydroxy-6-hydroxymethyl-7,8-dihydropteridine diphosphate + 4-Aminobenzoate → Dihydropteroate + Diphosphate | mitochondrion | - | - | -
GTP 7,8-8,9-dihydrolase | GTP + H2O → 2-Amino-4-hydroxy-6-(erythro-1,2,3-trihydroxypropyl)dihydropteridine triphosphate + Formate + H+ | cytosol | - | - | -
2-Amino-4-hydroxy-6-(erythro-1,2,3-trihydroxypropyl) dihydropteridine triphosphate phosphohydrolase (alkaline optimum) | 2-Amino-4-hydroxy-6-(erythro-1,2,3-trihydroxypropyl)dihydropteridine triphosphate + 3 H2O → Dihydroneopterin + 2 H+ + 3 Phosphate | cytosol | - | - | -

Subsystem: Folate biosynthesis